A KEGG organism pathway
Organism: Terricaulis silvestris (Prokaryotes > Bacteria > Alphaproteobacteria > Terricaulis)
Genes are placed on KEGG's reference pathway by orthology. The organism may not use every step.

## Reaction sequence 1 (genes listed for only part of it)
1. GTP => Formamidopyrimidine nucleoside triphosphate. GTP + H2O <=> Formamidopyrimidine nucleoside triphosphate (R00428, EC 3.5.4.16). Catalysed by GTP cyclohydrolase IA: folE_1 (DSM104635_01161), folE_2 (DSM104635_01903).
2. Formamidopyrimidine nucleoside triphosphate => 2,5-Diaminopyrimidine nucleoside triphosphate. Formamidopyrimidine nucleoside triphosphate + H2O <=> 2,5-Diaminopyrimidine nucleoside triphosphate + Formate (R05046, EC 3.5.4.16). Catalysed by GTP cyclohydrolase IA: folE_1, folE_2.
3. 2,5-Diaminopyrimidine nucleoside triphosphate <=> 2,5-Diamino-6-(5'-triphosphoryl-3',4'-trihydroxy-2'-oxopentyl)-amino-4-oxopyrimidine (R05048, EC 3.5.4.16). Catalysed by GTP cyclohydrolase IA: folE_1, folE_2.
4. 2,5-Diamino-6-(5'-triphosphoryl-3',4'-trihydroxy-2'-oxopentyl)-amino-4-oxopyrimidine => 7,8-Dihydroneopterin 3'-triphosphate. 7,8-Dihydroneopterin 3'-triphosphate + H2O <=> 2,5-Diamino-6-(5'-triphosphoryl-3',4'-trihydroxy-2'-oxopentyl)-amino-4-oxopyrimidine (R04639, EC 3.5.4.16). Catalysed by GTP cyclohydrolase IA: folE_1, folE_2.
5. 7,8-Dihydroneopterin 3'-triphosphate => Dihydroneopterin phosphate. Reaction R04638. No gene is listed for this step.
6. Dihydroneopterin phosphate => 7,8-Dihydroneopterin. Reaction R04621. No gene is listed for this step.
- Alternative to steps 5-6: 7,8-Dihydroneopterin 3'-triphosphate => 7,8-Dihydroneopterin. 7,8-Dihydroneopterin 3'-triphosphate + 3 H2O <=> 7,8-Dihydroneopterin + 3 Orthophosphate (R04620, EC 3.1.3.1). Catalysed by alkaline phosphatase D: precursor.
7. 7,8-Dihydroneopterin => 6-(Hydroxymethyl)-7,8-dihydropterin. 7,8-Dihydroneopterin <=> Glycolaldehyde + 6-(Hydroxymethyl)-7,8-dihydropterin (R03504, EC 4.1.2.25). Catalysed by 7,8-dihydroneopterin aldolase/epimerase/oxygenase: DSM104635_03160, DSM104635_03162.
8. 6-(Hydroxymethyl)-7,8-dihydropterin => 6-Hydroxymethyl-7,8-dihydropterin diphosphate. ATP + 6-(Hydroxymethyl)-7,8-dihydropterin <=> AMP + 6-Hydroxymethyl-7,8-dihydropterin diphosphate (R03503, EC 2.7.6.3). Catalysed by 2-amino-4-hydroxy-6-hydroxymethyldihydropteridine diphosphokinase: folK (DSM104635_02173).
9. From the product of step 7: 6-(Hydroxymethyl)-7,8-dihydropterin => Dihydropteroate. 6-(Hydroxymethyl)-7,8-dihydropterin + 4-Aminobenzoate <=> Dihydropteroate + H2O (R03066, EC 2.5.1.15). Catalysed by dihydropteroate synthase: folP (DSM104635_01128).
10. From the product of step 8: 6-Hydroxymethyl-7,8-dihydropterin diphosphate => Dihydropteroate. 6-Hydroxymethyl-7,8-dihydropterin diphosphate + 4-Aminobenzoate <=> Diphosphate + Dihydropteroate (R03067, EC 2.5.1.15). Catalysed by dihydropteroate synthase: folP.
11. Dihydropteroate => Dihydrofolate. ATP + Dihydropteroate + L-Glutamate <=> ADP + Orthophosphate + Dihydrofolate (R02237, EC 6.3.2.12, 6.3.2.17). Catalysed by dihydrofolate synthase / folylpolyglutamate synthase: fgs_1 (DSM104635_01809), fgs_2 (DSM104635_03511).
12. Dihydrofolate <=> Tetrahydrofolate. Tetrahydrofolate + NAD+ <=> Dihydrofolate + NADH + H+ (R00936, EC 1.5.1.3). Catalysed by dihydrofolate reductase: folA_2 (DSM104635_02775). Alternatively: Tetrahydrofolate + NADP+ <=> Dihydrofolate + NADPH + H+ (R00939, EC 1.5.1.3). Catalysed by dihydrofolate reductase: folA_2.

## Reaction sequence 2
1. UMP <=> UDP. ATP + UMP <=> ADP + UDP (R00158, EC 2.7.4.22). Catalysed by uridylate kinase: pyrH (DSM104635_02055).
2. UDP <=> UTP. ATP + UDP <=> ADP + UTP (R00156, EC 2.7.4.6). Catalysed by nucleoside-diphosphate kinase: ndk (DSM104635_02300).
3. UTP => CTP. ATP + UTP + Ammonia <=> ADP + Orthophosphate + CTP (R00571, EC 6.3.4.2). Catalysed by CTP synthase: pyrG (DSM104635_02030). Alternatively: ATP + UTP + L-Glutamine + H2O <=> ADP + Orthophosphate + CTP + L-Glutamate (R00573, EC 6.3.4.2). Catalysed by CTP synthase: pyrG.
4. CTP <=> CDP. ATP + CDP <=> ADP + CTP (R00570, EC 2.7.4.6). Catalysed by nucleoside-diphosphate kinase: ndk.

## Reaction sequence 3
1. L-Aspartate => Iminoaspartate. L-Aspartate + Oxygen <=> Iminoaspartate + Hydrogen peroxide (R00481, EC 1.4.3.16). Catalysed by L-aspartate oxidase: nadB (DSM104635_02606).
2. Iminoaspartate => Quinolinate. Quinolinate + 2 H2O + Orthophosphate <=> Iminoaspartate + Glycerone phosphate (R04292, EC 2.5.1.72). Catalysed by quinolinate synthase: nadA (DSM104635_02604).
3. Quinolinate => Nicotinate D-ribonucleotide. Nicotinate D-ribonucleotide + Diphosphate + CO2 <=> Quinolinate + 5-Phospho-alpha-D-ribose 1-diphosphate (R03348, EC 2.4.2.19). Catalysed by nicotinate-nucleotide pyrophosphorylase (carboxylating): nadC (DSM104635_02607).
4. Nicotinate D-ribonucleotide => Deamino-NAD+. ATP + Nicotinate D-ribonucleotide <=> Diphosphate + Deamino-NAD+ (R03005, EC 2.7.7.18). Catalysed by nicotinate-nucleotide adenylyltransferase: nadD (DSM104635_03750).
5. Deamino-NAD+ => NAD+. ATP + Deamino-NAD+ + L-Glutamine + H2O <=> AMP + Diphosphate + NAD+ + L-Glutamate (R00257, EC 6.3.5.1). Catalysed by NAD+ synthase (glutamine-hydrolysing): nadE (DSM104635_00847).

## Reaction sequence 4
1. Pantothenate => D-4'-Phosphopantothenate. ATP + Pantothenate <=> ADP + D-4'-Phosphopantothenate (R03018, EC 2.7.1.33). Catalysed by type III pantothenate kinase: coaX (DSM104635_02068).
2. D-4'-Phosphopantothenate => (R)-4'-Phosphopantothenoyl-L-cysteine. CTP + D-4'-Phosphopantothenate + L-Cysteine <=> CMP + Diphosphate + (R)-4'-Phosphopantothenoyl-L-cysteine (R04231, EC 6.3.2.5). Catalysed by phosphopantothenoylcysteine decarboxylase / phosphopantothenate---cysteine ligase: coaBC (DSM104635_03995).
3. (R)-4'-Phosphopantothenoyl-L-cysteine => Pantetheine 4'-phosphate. (R)-4'-Phosphopantothenoyl-L-cysteine <=> Pantetheine 4'-phosphate + CO2 (R03269, EC 4.1.1.36). Catalysed by phosphopantothenoylcysteine decarboxylase / phosphopantothenate---cysteine ligase: coaBC.
4. Pantetheine 4'-phosphate => Dephospho-CoA. ATP + Pantetheine 4'-phosphate <=> Diphosphate + Dephospho-CoA (R03035, EC 2.7.7.3). Catalysed by pantetheine-phosphate adenylyltransferase: coaD (DSM104635_02185).
5. Dephospho-CoA => CoA. ATP + Dephospho-CoA <=> ADP + CoA (R00130, EC 2.7.1.24). Catalysed by dephospho-CoA kinase: coaE (DSM104635_03879).

## Reaction sequence 5
1. IMP => N6-(1,2-Dicarboxyethyl)-AMP. GTP + IMP + L-Aspartate <=> GDP + Orthophosphate + N6-(1,2-Dicarboxyethyl)-AMP (R01135, EC 6.3.4.4). Catalysed by adenylosuccinate synthase: purA (DSM104635_01137).
2. N6-(1,2-Dicarboxyethyl)-AMP => AMP. N6-(1,2-Dicarboxyethyl)-AMP <=> Fumarate + AMP (R01083, EC 4.3.2.2). Catalysed by adenylosuccinate lyase: purB (DSM104635_01542).
3. AMP => ADP. ATP + AMP <=> 2 ADP (R00127, EC 2.7.4.3). Catalysed by adenylate kinase: adk (DSM104635_01866).
4. ADP => ATP. ATP + NDP <=> ADP + Nucleoside triphosphate (R00331, EC 2.7.4.6). Catalysed by nucleoside-diphosphate kinase: ndk.

## Reaction sequence 6
1. Octanoyl-[acp] => [Lipoyl-carrier protein E2]-N6-octanoyl-L-lysine. Octanoyl-[acp] + Lipoyl-carrier protein E2 <=> [Lipoyl-carrier protein E2]-N6-octanoyl-L-lysine + Acyl-carrier protein (R12427, EC 2.3.1.181). Catalysed by lipoyl(octanoyl) transferase: lipB (DSM104635_02534).
2. [Lipoyl-carrier protein E2]-N6-octanoyl-L-lysine => Enzyme N6-(dihydrolipoyl)lysine. [Lipoyl-carrier protein E2]-N6-octanoyl-L-lysine + [Fe-S] cluster scaffold protein carrying a [4Fe-4S]2+ cluster + 2 S-Adenosyl-L-methionine + 2 Reduced [2Fe-2S] ferredoxin + 8 H+ <=> Enzyme N6-(dihydrolipoyl)lysine + [Fe-S] cluster scaffold protein + 2 Hydrogen sulfide + 4 Fe2+ + 2 L-Methionine + 2 5'-Deoxyadenosine + 2 Oxidized [2Fe-2S] ferredoxin (R12423, EC 2.8.1.8). Catalysed by lipoyl synthase: lipA (DSM104635_01997).
3. From the substrate of step 1: Octanoyl-[acp] => [Glycine cleavage system H]-N6-octanoyl-L-lysine. Octanoyl-[acp] + Glycine cleavage system H <=> [Glycine cleavage system H]-N6-octanoyl-L-lysine + Acyl-carrier protein (R12428, EC 2.3.1.181). Catalysed by lipoyl(octanoyl) transferase: lipB.
4. [Glycine cleavage system H]-N6-octanoyl-L-lysine => Dihydrolipoylprotein. [Glycine cleavage system H]-N6-octanoyl-L-lysine + [Fe-S] cluster scaffold protein carrying a [4Fe-4S]2+ cluster + 2 S-Adenosyl-L-methionine + 2 Reduced [2Fe-2S] ferredoxin + 8 H+ <=> Dihydrolipoylprotein + [Fe-S] cluster scaffold protein + 2 Hydrogen sulfide + 4 Fe2+ + 2 L-Methionine + 2 5'-Deoxyadenosine + 2 Oxidized [2Fe-2S] ferredoxin (R12424, EC 2.8.1.8). Catalysed by lipoyl synthase: lipA.

## Reaction sequence 7
1. L-Glutamate => gamma-L-Glutamyl-L-cysteine. ATP + L-Glutamate + L-Cysteine <=> ADP + Orthophosphate + gamma-L-Glutamyl-L-cysteine (R00894, EC 6.3.2.2). Catalysed by glutamate---cysteine ligase: gshA (DSM104635_01332).
2. gamma-L-Glutamyl-L-cysteine => Glutathione. ATP + gamma-L-Glutamyl-L-cysteine + Glycine <=> ADP + Orthophosphate + Glutathione (R00497, EC 6.3.2.3). Catalysed by glutathione synthase: gshB (DSM104635_01902).

## Reaction sequence 8 (genes listed for only part of it)
1. L-Glutamate => L-Glutamyl-tRNA(Glu). tRNA(Glu) + L-Glutamate + ATP <=> L-Glutamyl-tRNA(Glu) + Diphosphate + AMP (R05578, EC 6.1.1.17). Catalysed by glutamyl-tRNA synthetase: gltX_1 (DSM104635_01695), gltX_2 (DSM104635_02041).
2. L-Glutamyl-tRNA(Glu) => (S)-4-Amino-5-oxopentanoate. Reaction R04109. No gene is listed for this step.
3. (S)-4-Amino-5-oxopentanoate => 5-Aminolevulinate. 5-Aminolevulinate <=> (S)-4-Amino-5-oxopentanoate (R02272, EC 5.4.3.8). Catalysed by glutamate-1-semialdehyde 2,1-aminomutase: hemL (DSM104635_00880), hemL2 (DSM104635_03676).
4. 5-Aminolevulinate => Porphobilinogen. 2 5-Aminolevulinate <=> Porphobilinogen + 2 H2O (R00036, EC 4.2.1.24). Catalysed by porphobilinogen synthase: hemB_2 (DSM104635_01746), hemB_3 (DSM104635_02146).
5. Porphobilinogen => Hydroxymethylbilane. 4 Porphobilinogen + H2O <=> Hydroxymethylbilane + 4 Ammonia (R00084, EC 2.5.1.61). Catalysed by hydroxymethylbilane synthase: hemC (DSM104635_03720).
6. Hydroxymethylbilane => Uroporphyrinogen III. Hydroxymethylbilane <=> Uroporphyrinogen III + H2O (R03165, EC 4.2.1.75). Catalysed by uroporphyrinogen-III synthase: DSM104635_03721.
7. Uroporphyrinogen III => Coproporphyrinogen III. Uroporphyrinogen III <=> Coproporphyrinogen III + 4 CO2 (R03197, EC 4.1.1.37). Catalysed by uroporphyrinogen decarboxylase: hemE (DSM104635_03883).
8. Coproporphyrinogen III => Protoporphyrinogen IX. Coproporphyrinogen III + Oxygen <=> Protoporphyrinogen IX + 2 CO2 + 2 H2O (R03220, EC 1.3.3.3). Catalysed by coproporphyrinogen III oxidase: hemF (DSM104635_00713).
9. Protoporphyrinogen IX => Protoporphyrin. Protoporphyrinogen IX + 3 Acceptor <=> Protoporphyrin + 3 Reduced acceptor (R12605, EC 1.3.99.-). Catalysed by protoporphyrinogen IX oxidase: DSM104635_03885.
10. Protoporphyrin => Heme. Protoporphyrin + Fe2+ <=> Heme + 2 H+ (R00310, EC 4.98.1.1). Catalysed by protoporphyrin/coproporphyrin ferrochelatase: hemH (DSM104635_03884).

## Reaction sequence 9 (genes listed for only part of it)
1. GTP => 2,5-Diamino-6-(5-phospho-D-ribosylamino)pyrimidin-4(3H)-one. GTP + 4 H2O <=> Formate + 2,5-Diamino-6-(5-phospho-D-ribosylamino)pyrimidin-4(3H)-one + 2 Orthophosphate (R00425, EC 3.5.4.25). Catalysed by 3,4-dihydroxy 2-butanone 4-phosphate synthase / GTP cyclohydrolase II: ribBA_2 (DSM104635_00618), ribBA_3 (DSM104635_02138).
2. 2,5-Diamino-6-(5-phospho-D-ribosylamino)pyrimidin-4(3H)-one => 5-Amino-6-(5'-phosphoribosylamino)uracil. 2,5-Diamino-6-(5-phospho-D-ribosylamino)pyrimidin-4(3H)-one + H2O <=> 5-Amino-6-(5'-phosphoribosylamino)uracil + Ammonia (R03459, EC 3.5.4.26). Catalysed by diaminohydroxyphosphoribosylaminopyrimidine deaminase: ribD_2 (DSM104635_03356); diaminohydroxyphosphoribosylaminopyrimidine deaminase / 5-amino-6-(5-phosphoribosylamino)uracil reductase: ribD_1 (DSM104635_02140).
3. 5-Amino-6-(5'-phosphoribosylamino)uracil => 5-Amino-6-(5'-phospho-D-ribitylamino)uracil. 5-Amino-6-(5'-phospho-D-ribitylamino)uracil + NADP+ <=> 5-Amino-6-(5'-phosphoribosylamino)uracil + NADPH + H+ (R03458, EC 1.1.1.193). Catalysed by diaminohydroxyphosphoribosylaminopyrimidine deaminase / 5-amino-6-(5-phosphoribosylamino)uracil reductase: ribD_1.
4. 5-Amino-6-(5'-phospho-D-ribitylamino)uracil => 5-Amino-6-(1-D-ribitylamino)uracil. Reaction R07280. No gene is listed for this step.
5. New starting compound: D-Ribulose 5-phosphate => L-3,4-Dihydroxybutan-2-one 4-phosphate. D-Ribulose 5-phosphate <=> L-3,4-Dihydroxybutan-2-one 4-phosphate + Formate (R07281, EC 4.1.99.12). Catalysed by 3,4-dihydroxy 2-butanone 4-phosphate synthase: ribBA_1 (DSM104635_00479); 3,4-dihydroxy 2-butanone 4-phosphate synthase / GTP cyclohydrolase II: ribBA_2, ribBA_3.
6. 5-Amino-6-(1-D-ribitylamino)uracil + L-3,4-Dihydroxybutan-2-one 4-phosphate => 6,7-Dimethyl-8-(D-ribityl)lumazine. 5-Amino-6-(1-D-ribitylamino)uracil + L-3,4-Dihydroxybutan-2-one 4-phosphate <=> 6,7-Dimethyl-8-(D-ribityl)lumazine + 2 H2O + Orthophosphate (R04457, EC 2.5.1.78). Catalysed by 6,7-dimethyl-8-ribityllumazine synthase: ribH1 (DSM104635_02137).
7. 6,7-Dimethyl-8-(D-ribityl)lumazine => Riboflavin. 2 6,7-Dimethyl-8-(D-ribityl)lumazine <=> Riboflavin + 5-Amino-6-(1-D-ribitylamino)uracil (R00066, EC 2.5.1.9). Catalysed by riboflavin synthase: ribE (DSM104635_02139).
8. Riboflavin => FMN. ATP + Riboflavin <=> ADP + FMN (R00549, EC 2.7.1.26). Catalysed by riboflavin kinase / FMN adenylyltransferase: ribF (DSM104635_01281).
9. FMN => FAD. ATP + FMN <=> Diphosphate + FAD (R00161, EC 2.7.7.2). Catalysed by riboflavin kinase / FMN adenylyltransferase: ribF.

## Reaction sequence 10 (genes listed for only part of it)
1. Malonyl-[acyl-carrier protein] => Malonyl-[acp] methyl ester. Reaction R09543. No gene is listed for this step.
2. Malonyl-[acp] methyl ester => 3-Ketoglutaryl-[acp] methyl ester. Malonyl-[acp] methyl ester + Malonyl-[acyl-carrier protein] <=> 3-Ketoglutaryl-[acp] methyl ester + CO2 + Acyl-carrier protein (R10115, EC 2.3.1.179, 2.3.1.41). Catalysed by 3-oxoacyl-[acyl-carrier-protein] synthase I: fabB (DSM104635_03974); 3-oxoacyl-[acyl-carrier-protein] synthase II: fabF (DSM104635_02318).
3. 3-Ketoglutaryl-[acp] methyl ester => 3-Hydroxyglutaryl-[acp] methyl ester. 3-Ketoglutaryl-[acp] methyl ester + NADPH + H+ <=> 3-Hydroxyglutaryl-[acp] methyl ester + NADP+ (R10116, EC 1.1.1.100). Catalysed by 3-oxoacyl-[acyl-carrier protein] reductase: fabG_5 (DSM104635_02320), fabG_7 (DSM104635_03010).
4. 3-Hydroxyglutaryl-[acp] methyl ester => Enoylglutaryl-[acp] methyl ester. 3-Hydroxyglutaryl-[acp] methyl ester <=> Enoylglutaryl-[acp] methyl ester + H2O (R10117, EC 4.2.1.59). Catalysed by 3-hydroxyacyl-[acyl-carrier-protein] dehydratase: fabZ (DSM104635_02046).
5. Enoylglutaryl-[acp] methyl ester => Glutaryl-[acp] methyl ester. Enoylglutaryl-[acp] methyl ester + NADPH + H+ <=> Glutaryl-[acp] methyl ester + NADP+ (R10118, EC 1.3.1.10). Catalysed by enoyl-[acyl-carrier protein] reductase I: fabI (DSM104635_03971).
6. Glutaryl-[acp] methyl ester => 3-Ketopimeloyl-[acp] methyl ester. Glutaryl-[acp] methyl ester + Malonyl-[acyl-carrier protein] <=> 3-Ketopimeloyl-[acp] methyl ester + CO2 + Acyl-carrier protein (R10119, EC 2.3.1.179, 2.3.1.41). Catalysed by 3-oxoacyl-[acyl-carrier-protein] synthase I: fabB; 3-oxoacyl-[acyl-carrier-protein] synthase II: fabF.
7. 3-Ketopimeloyl-[acp] methyl ester => 3-Hydroxypimeloyl-[acp] methyl ester. 3-Ketopimeloyl-[acp] methyl ester + NADPH + H+ <=> 3-Hydroxypimeloyl-[acp] methyl ester + NADP+ (R10120, EC 1.1.1.100). Catalysed by 3-oxoacyl-[acyl-carrier protein] reductase: fabG_5, fabG_7.
8. 3-Hydroxypimeloyl-[acp] methyl ester => Enoylpimeloyl-[acp] methyl ester. 3-Hydroxypimeloyl-[acp] methyl ester <=> Enoylpimeloyl-[acp] methyl ester + H2O (R10121, EC 4.2.1.59). Catalysed by 3-hydroxyacyl-[acyl-carrier-protein] dehydratase: fabZ.
9. Enoylpimeloyl-[acp] methyl ester => Pimeloyl-[acyl-carrier protein] methyl ester. Enoylpimeloyl-[acp] methyl ester + NADPH + H+ <=> Pimeloyl-[acyl-carrier protein] methyl ester + NADP+ (R10122, EC 1.3.1.10). Catalysed by enoyl-[acyl-carrier protein] reductase I: fabI.
10. Pimeloyl-[acyl-carrier protein] methyl ester => Pimeloyl-[acyl-carrier protein]. Reaction R09725. No gene is listed for this step.

## Reaction sequence 11
1. L-Glutamine => Carbamoyl phosphate. 2 ATP + L-Glutamine + HCO3- + H2O <=> 2 ADP + Orthophosphate + L-Glutamate + Carbamoyl phosphate (R00575, EC 6.3.5.5). Catalysed by carbamoyl-phosphate synthase large subunit: carB (DSM104635_03147); carbamoyl-phosphate synthase small subunit: carA (DSM104635_03118).
2. Carbamoyl phosphate => N-Carbamoyl-L-aspartate. Carbamoyl phosphate + L-Aspartate <=> Orthophosphate + N-Carbamoyl-L-aspartate (R01397, EC 2.1.3.2). Catalysed by aspartate carbamoyltransferase catalytic subunit: pyrB (DSM104635_01568).
3. N-Carbamoyl-L-aspartate => (S)-Dihydroorotate. (S)-Dihydroorotate + H2O <=> N-Carbamoyl-L-aspartate (R01993, EC 3.5.2.3). Catalysed by dihydroorotase: pyrC_1 (DSM104635_01566), pyrC_2 (DSM104635_02584).
4. (S)-Dihydroorotate => Orotate. (S)-Dihydroorotate + Quinone <=> Orotate + Hydroquinone (R01868, EC 1.3.5.2). Catalysed by dihydroorotate dehydrogenase: pyrD (DSM104635_02933).
5. Orotate + 5-Phospho-alpha-D-ribose 1-diphosphate => Orotidine 5'-phosphate. Orotidine 5'-phosphate + Diphosphate <=> Orotate + 5-Phospho-alpha-D-ribose 1-diphosphate (R01870, EC 2.4.2.10). Catalysed by orotate phosphoribosyltransferase: pyrE (DSM104635_02169).
6. Orotidine 5'-phosphate => UMP. Orotidine 5'-phosphate <=> UMP + CO2 (R00965, EC 4.1.1.23). Catalysed by orotidine-5'-phosphate decarboxylase: DSM104635_03713.

## Reaction sequence 12 (genes listed for only part of it)
1. Chorismate <=> 4-Hydroxybenzoate. Reaction R01302. No gene is listed for this step.
2. 4-Hydroxybenzoate + all-trans-Polyprenyl diphosphate => 4-Hydroxy-3-polyprenylbenzoate. all-trans-Polyprenyl diphosphate + 4-Hydroxybenzoate <=> 4-Hydroxy-3-polyprenylbenzoate + Diphosphate (R05000, EC 2.5.1.39). Catalysed by 4-hydroxybenzoate polyprenyltransferase: ubiA (DSM104635_01329).
3. 4-Hydroxy-3-polyprenylbenzoate => 2-Polyprenylphenol. Reaction R04985. No gene is listed for this step.
4. 2-Polyprenylphenol => 2-Polyprenyl-6-hydroxyphenol. Reaction R08768. No gene is listed for this step.
5. 2-Polyprenyl-6-hydroxyphenol => 2-Polyprenyl-6-methoxyphenol. 2-Polyprenyl-6-hydroxyphenol + S-Adenosyl-L-methionine <=> 2-Polyprenyl-6-methoxyphenol + S-Adenosyl-L-homocysteine (R08769, EC 2.1.1.222). Catalysed by 2-polyprenyl-6-hydroxyphenyl methylase / 3-demethylubiquinone-9 3-methyltransferase: ubiG (DSM104635_01917).
6. 2-Polyprenyl-6-methoxyphenol => 2-Methoxy-6-all-trans-polyprenyl-1,4-benzoquinol. 2-Polyprenyl-6-methoxyphenol + Oxygen <=> 2-Methoxy-6-all-trans-polyprenyl-1,4-benzoquinol + H2O (R12658, EC 1.14.13.-). Catalysed by 2-octaprenyl-6-methoxyphenol hydroxylase: ubiH (DSM104635_03927).
7. 2-Methoxy-6-all-trans-polyprenyl-1,4-benzoquinol => 5-Methoxy-2-methyl-3-(all-trans-polyprenyl)benzene-1,4-diol. S-Adenosyl-L-methionine + 2-Methoxy-6-all-trans-polyprenyl-1,4-benzoquinol <=> S-Adenosyl-L-homocysteine + 5-Methoxy-2-methyl-3-(all-trans-polyprenyl)benzene-1,4-diol (R09737, EC 2.1.1.201). Catalysed by demethylmenaquinone methyltransferase / 2-methoxy-6-polyprenyl-1,4-benzoquinol methylase: ubiE_6 (DSM104635_03997).
8. 5-Methoxy-2-methyl-3-(all-trans-polyprenyl)benzene-1,4-diol => 3-Demethylubiquinol. 5-Methoxy-2-methyl-3-(all-trans-polyprenyl)benzene-1,4-diol + Reduced acceptor + Oxygen <=> 3-Demethylubiquinol + Acceptor + H2O (R12067, EC 1.14.99.60). Catalysed by 3-demethoxyubiquinol 3-hydroxylase: coq7 (DSM104635_01909).
9. 3-Demethylubiquinol => Ubiquinol. S-Adenosyl-L-methionine + 3-Demethylubiquinol <=> S-Adenosyl-L-homocysteine + Ubiquinol (R12657, EC 2.1.1.64). Catalysed by 2-polyprenyl-6-hydroxyphenyl methylase / 3-demethylubiquinone-9 3-methyltransferase: ubiG.

## Reaction sequence 13 (genes listed for only part of it)
1. L-Glutamyl-tRNA(Glu) => (S)-4-Amino-5-oxopentanoate. Reaction R04109. No gene is listed for this step.
2. (S)-4-Amino-5-oxopentanoate => 5-Aminolevulinate. Reaction R02272 (hemL, hemL2), as in step 3 of reaction sequence 8.
3. 5-Aminolevulinate => Porphobilinogen. Reaction R00036 (hemB_2, hemB_3), as in step 4 of reaction sequence 8.
4. Porphobilinogen => Hydroxymethylbilane. Reaction R00084 (hemC), as in step 5 of reaction sequence 8.
5. Hydroxymethylbilane => Uroporphyrinogen III. Reaction R03165 (DSM104635_03721), as in step 6 of reaction sequence 8.
6. Uroporphyrinogen III => Precorrin 2. 2 S-Adenosyl-L-methionine + Uroporphyrinogen III <=> 2 S-Adenosyl-L-homocysteine + Precorrin 2 (R03194, EC 2.1.1.107). Catalysed by uroporphyrin-III C-methyltransferase: cysG (DSM104635_03090).
7. Precorrin 2 => Sirohydrochlorin. Precorrin 2 + NAD+ <=> Sirohydrochlorin + NADH + H+ (R03947, EC 1.3.1.76). Catalysed by precorrin-2 dehydrogenase: sirC (DSM104635_03089).
8. Sirohydrochlorin => Siroheme. Reaction R02864. No gene is listed for this step.

## Reaction sequence 14 (genes listed for only part of it)
1. Sulfur-carrier protein => Adenylyl-[sulfur-carrier protein]. Reaction R07459. No gene is listed for this step.
2. Adenylyl-[sulfur-carrier protein] => Thiocarboxy-[sulfur-carrier protein]. Reaction R07461. No gene is listed for this step.
3. New starting compound: Glycine => Iminoglycine. Glycine + Oxygen <=> Iminoglycine + Hydrogen peroxide (R07463, EC 1.4.3.19). Catalysed by glycine oxidase: hcnC (DSM104635_01812).
4. 1-Deoxy-D-xylulose 5-phosphate + Iminoglycine + Thiocarboxy-[sulfur-carrier protein] => 2-[(2R,5Z)-2-Carboxy-4-methylthiazol-5(2H)-ylidene]ethyl phosphate. 1-Deoxy-D-xylulose 5-phosphate + Iminoglycine + Thiocarboxy-[sulfur-carrier protein] <=> 2-[(2R,5Z)-2-Carboxy-4-methylthiazol-5(2H)-ylidene]ethyl phosphate + Sulfur-carrier protein + 2 H2O (R10247, EC 2.8.1.10). Catalysed by thiazole synthase: thiG (DSM104635_01688).
5. 2-[(2R,5Z)-2-Carboxy-4-methylthiazol-5(2H)-ylidene]ethyl phosphate => 2-(2-Carboxy-4-methylthiazol-5-yl)ethyl phosphate. Reaction R09977. No gene is listed for this step.
6. New starting compound: Aminoimidazole ribotide => 4-Amino-2-methyl-5-(phosphooxymethyl)pyrimidine. Aminoimidazole ribotide + S-Adenosyl-L-methionine <=> 4-Amino-2-methyl-5-(phosphooxymethyl)pyrimidine + 5'-Deoxyadenosine + L-Methionine + Formate + CO (R03472, EC 4.1.99.17). Catalysed by phosphomethylpyrimidine synthase: thiC (DSM104635_00080).
7. 4-Amino-2-methyl-5-(phosphooxymethyl)pyrimidine => 4-Amino-5-hydroxymethyl-2-methylpyrimidine diphosphate. ATP + 4-Amino-2-methyl-5-(phosphooxymethyl)pyrimidine <=> ADP + 4-Amino-5-hydroxymethyl-2-methylpyrimidine diphosphate (R04509, EC 2.7.4.7). Catalysed by hydroxymethylpyrimidine/phosphomethylpyrimidine kinase: thiD (DSM104635_01129).
8. 4-Amino-5-hydroxymethyl-2-methylpyrimidine diphosphate + 2-(2-Carboxy-4-methylthiazol-5-yl)ethyl phosphate => Thiamin monophosphate. 4-Amino-5-hydroxymethyl-2-methylpyrimidine diphosphate + 2-(2-Carboxy-4-methylthiazol-5-yl)ethyl phosphate <=> Thiamin monophosphate + Diphosphate + CO2 (R10712, EC 2.5.1.3). Catalysed by thiamine-phosphate pyrophosphorylase: thiE (DSM104635_00725).
9. Thiamin monophosphate => Thiamin diphosphate. ATP + Thiamin monophosphate <=> ADP + Thiamin diphosphate (R00617, EC 2.7.4.16). Catalysed by thiamine-monophosphate kinase: thiL (DSM104635_02135).

## Reaction sequence 15 (genes listed for only part of it)
1. D-Erythrose 4-phosphate <=> 4-Phospho-D-erythronate. Reaction R01825. No gene is listed for this step.
2. 4-Phospho-D-erythronate <=> 2-Oxo-3-hydroxy-4-phosphobutanoate. Reaction R04210. No gene is listed for this step.
3. 2-Oxo-3-hydroxy-4-phosphobutanoate <=> O-Phospho-4-hydroxy-L-threonine. O-Phospho-4-hydroxy-L-threonine + 2-Oxoglutarate <=> 2-Oxo-3-hydroxy-4-phosphobutanoate + L-Glutamate (R05085, EC 2.6.1.52). Catalysed by phosphoserine aminotransferase: serC (DSM104635_01131).
4. O-Phospho-4-hydroxy-L-threonine => 2-Amino-3-oxo-4-phosphonooxybutyrate. O-Phospho-4-hydroxy-L-threonine + NAD+ <=> 2-Amino-3-oxo-4-phosphonooxybutyrate + NADH + H+ (R05681, EC 1.1.1.262). Catalysed by 4-hydroxythreonine-4-phosphate dehydrogenase: pdxA1 (DSM104635_02311).
5. 2-Amino-3-oxo-4-phosphonooxybutyrate => 3-Amino-2-oxopropyl phosphate. 2-Amino-3-oxo-4-phosphonooxybutyrate <=> 3-Amino-2-oxopropyl phosphate + CO2 (R07406, EC 1.1.1.262). Catalysed by 4-hydroxythreonine-4-phosphate dehydrogenase: pdxA1.
6. 3-Amino-2-oxopropyl phosphate => Pyridoxine phosphate. 3-Amino-2-oxopropyl phosphate + 1-Deoxy-D-xylulose 5-phosphate <=> Pyridoxine phosphate + Orthophosphate + 2 H2O (R05838, EC 2.6.99.2). Catalysed by pyridoxine 5-phosphate synthase: pdxJ (DSM104635_02168).
7. Pyridoxine phosphate => Pyridoxal phosphate. Pyridoxine phosphate + Oxygen <=> Hydrogen peroxide + Pyridoxal phosphate (R00278, EC 1.4.3.5). Catalysed by pyridoxamine 5'-phosphate oxidase: pdxH (DSM104635_02565).

## Reaction sequence 16 (genes listed for only part of it)
1. L-Valine <=> 3-Methyl-2-oxobutanoic acid. L-Valine + 2-Oxoglutarate <=> 3-Methyl-2-oxobutanoic acid + L-Glutamate (R01214, EC 2.6.1.42). Catalysed by branched-chain amino acid aminotransferase: ilvE_1 (DSM104635_00429), ilvE_2 (DSM104635_01012).
2. 3-Methyl-2-oxobutanoic acid => 2-Dehydropantoate. 5,10-Methylenetetrahydrofolate + 3-Methyl-2-oxobutanoic acid + H2O <=> Tetrahydrofolate + 2-Dehydropantoate (R01226, EC 2.1.2.11). Catalysed by 3-methyl-2-oxobutanoate hydroxymethyltransferase: panB (DSM104635_02350).
3. 2-Dehydropantoate => (R)-Pantoate. Reaction R02472. No gene is listed for this step.
4. New starting compound: L-Aspartate => beta-Alanine. L-Aspartate <=> beta-Alanine + CO2 (R00489, EC 4.1.1.11). Catalysed by aspartate 1-decarboxylase: panD (DSM104635_03674).
5. (R)-Pantoate + beta-Alanine => Pantothenate. ATP + (R)-Pantoate + beta-Alanine <=> AMP + Diphosphate + Pantothenate (R02473, EC 6.3.2.1). Catalysed by pantoate--beta-alanine ligase: panC (DSM104635_01431).

## Reaction sequence 17 (genes listed for only part of it)
1. Tetrahydrofolate => 5,10-Methylenetetrahydrofolate. 5,10-Methylenetetrahydrofolate + Glycine + H2O <=> Tetrahydrofolate + L-Serine (R00945, EC 2.1.2.1). Catalysed by glycine hydroxymethyltransferase: glyA1 (DSM104635_02142).
2. 5,10-Methylenetetrahydrofolate <=> 5,10-Methenyltetrahydrofolate. 5,10-Methylenetetrahydrofolate + NADP+ <=> 5,10-Methenyltetrahydrofolate + NADPH (R01220, EC 1.5.1.5). Catalysed by methylenetetrahydrofolate dehydrogenase (NADP+) / methenyltetrahydrofolate cyclohydrolase: folD (DSM104635_03699).
3. 5,10-Methenyltetrahydrofolate <=> 10-Formyltetrahydrofolate. 5,10-Methenyltetrahydrofolate + H2O <=> 10-Formyltetrahydrofolate + H+ (R01655, EC 3.5.4.9). Catalysed by methylenetetrahydrofolate dehydrogenase (NADP+) / methenyltetrahydrofolate cyclohydrolase: folD.
4. 10-Formyltetrahydrofolate => Tetrahydrofolate. Reaction R00943. No gene is listed for this step.

## Further reactions
- Hydrogenobyrinate a,c diamide => Cob(II)yrinate a,c diamide. Hydrogenobyrinate a,c diamide + Cobalt ion + ATP + H2O <=> Cob(II)yrinate a,c diamide + Orthophosphate + ADP + H+ (R05227, EC 6.6.1.2). Catalysed by cobaltochelatase CobS: cobS (DSM104635_00031); cobaltochelatase CobT: cobT (DSM104635_00034).
- Demethylmenaquinol => Menaquinol. Demethylmenaquinol + S-Adenosyl-L-methionine <=> Menaquinol + S-Adenosyl-L-homocysteine (R09736, EC 2.1.1.163). Catalysed by demethylmenaquinone methyltransferase / 2-methoxy-6-polyprenyl-1,4-benzoquinol methylase: ubiE_6.
- Cob(II)yrinate a,c diamide => Adenosyl cobyrinate a,c diamide. 2 ATP + 2 Cob(II)yrinate a,c diamide + [Reduced NADPH---hemoprotein reductase] <=> 2 Triphosphate + 2 Adenosyl cobyrinate a,c diamide + [Oxidized NADPH---hemoprotein reductase] (R12184, EC 2.5.1.17). Catalysed by cob(I)alamin adenosyltransferase: DSM104635_01194.
- Coproporphyrin III => Fe-coproporphyrin III. Fe-coproporphyrin III + 2 H+ <=> Coproporphyrin III + Fe2+ (R11329, EC 4.99.1.9). Catalysed by protoporphyrin/coproporphyrin ferrochelatase: hemH.
- L-Tryptophan => L-Formylkynurenine. L-Tryptophan + Oxygen <=> L-Formylkynurenine (R00678, EC 1.13.11.11). Catalysed by tryptophan 2,3-dioxygenase: kynA (DSM104635_01426).
- GDP-mannose <=> GDP-L-galactose (R00889, EC 5.1.3.18). Catalysed by GDP-D-mannose 3', 5'-epimerase: gerKI (DSM104635_00202).
- Glycine => 5-Aminolevulinate. Succinyl-CoA + Glycine <=> 5-Aminolevulinate + CoA + CO2 (R00830, EC 2.3.1.37). Catalysed by 5-aminolevulinate synthase: hemA (DSM104635_02145).
- D-Glucose 1-phosphate => UDP-glucose. UTP + D-Glucose 1-phosphate <=> Diphosphate + UDP-glucose (R00289, EC 2.7.7.9). Catalysed by UTP--glucose-1-phosphate uridylyltransferase: gtaB (DSM104635_03434).
- UDP-glucose => UDP-glucuronate. UDP-glucose + H2O + 2 NAD+ <=> UDP-glucuronate + 2 NADH + 2 H+ (R00286, EC 1.1.1.22). Catalysed by UDPglucose 6-dehydrogenase: tuaD (DSM104635_03360).
- L-Gulonate => L-Gulono-1,4-lactone. L-Gulono-1,4-lactone + H2O <=> L-Gulonate (R02933, EC 3.1.1.17). Catalysed by gluconolactonase: gnl_1 (DSM104635_01762), gnl_2 (DSM104635_02760).
- 3-Aminopropanal => beta-Alanine. 3-Aminopropanal + NAD+ + H2O <=> beta-Alanine + NADH + H+ (R00904, EC 1.2.1.3). Catalysed by aldehyde dehydrogenase (NAD+): geoB (DSM104635_00614), ald_2 (DSM104635_03955).
- Chorismate => 4-Amino-4-deoxychorismate. Chorismate + L-Glutamine <=> 4-Amino-4-deoxychorismate + L-Glutamate (R01716, EC 2.6.1.85). Catalysed by para-aminobenzoate synthetase / 4-amino-4-deoxychorismate lyase: pabB (DSM104635_00384).
- 4-Amino-4-deoxychorismate => 4-Aminobenzoate. 4-Amino-4-deoxychorismate <=> 4-Aminobenzoate + Pyruvate (R05553, EC 4.1.3.38). Catalysed by para-aminobenzoate synthetase / 4-amino-4-deoxychorismate lyase: pabB.
- Phylloquinone => Phylloquinol. Phylloquinone + NADH + H+ <=> Phylloquinol + NAD+ (R03816, EC 1.6.5.2). Catalysed by NAD(P)H dehydrogenase (quinone): qorB_2 (DSM104635_02982).
- Heme => Heme O. Heme + H2O + trans,trans-Farnesyl diphosphate <=> Heme O + Diphosphate (R07411, EC 2.5.1.141). Catalysed by heme o synthase: ctaB (DSM104635_01344).
- Heme O => Heme A. Heme O + H2O + 2 Acceptor <=> Heme A + 2 Reduced acceptor (R07412, EC 1.17.99.9). Catalysed by heme a synthase: ctaA (DSM104635_02119).
- GTP => 7,8-Dihydroneopterin 3'-triphosphate. GTP + H2O <=> 7,8-Dihydroneopterin 3'-triphosphate + Formate (R00424, EC 3.5.4.16). Catalysed by GTP cyclohydrolase IA: folE_1, folE_2.
- 7,8-Dihydroneopterin 3'-triphosphate => 6-Pyruvoyltetrahydropterin. 7,8-Dihydroneopterin 3'-triphosphate <=> 6-Pyruvoyltetrahydropterin + Triphosphate (R04286, EC 4.2.3.12). Catalysed by 6-pyruvoyltetrahydropterin/6-carboxytetrahydropterin synthase: DSM104635_01296.
- 4-Methyl-5-(2-phosphooxyethyl)thiazole + 4-Amino-5-hydroxymethyl-2-methylpyrimidine diphosphate => Thiamin monophosphate. 4-Amino-5-hydroxymethyl-2-methylpyrimidine diphosphate + 4-Methyl-5-(2-phosphooxyethyl)thiazole <=> Diphosphate + Thiamin monophosphate (R03223, EC 2.5.1.3). Catalysed by thiamine-phosphate pyrophosphorylase: thiE.
- Menaquinone => Menaquinol. Menaquinone + H+ + NADH <=> Menaquinol + NAD+ (R02964, EC 1.6.5.2). Catalysed by NAD(P)H dehydrogenase (quinone): qorB_2.
- NAD+ => NADP+. ATP + NAD+ <=> ADP + NADP+ (R00104, EC 2.7.1.23). Catalysed by NAD+ kinase: ppnK (DSM104635_01819).
- Dihydrofolate <=> Folate. Dihydrofolate + NAD+ <=> Folate + NADH + H+ (R02235, EC 1.5.1.3). Catalysed by dihydrofolate reductase: folA_2.
- Folate => Tetrahydrofolate. Tetrahydrofolate + 2 NAD+ <=> Folate + 2 NADH + 2 H+ (R00937, EC 1.5.1.3). Catalysed by dihydrofolate reductase: folA_2.
- Tetrahydrofolate <=> THF-L-glutamate. ATP + Tetrahydrofolate + L-Glutamate <=> ADP + Orthophosphate + THF-L-glutamate (R00942, EC 6.3.2.17). Catalysed by dihydrofolate synthase / folylpolyglutamate synthase: fgs_1, fgs_2.
- Folate => Tetrahydrofolate. Tetrahydrofolate + 2 NADP+ <=> Folate + 2 NADPH + 2 H+ (R00940, EC 1.5.1.3). Catalysed by dihydrofolate reductase: folA_2.
- Dihydrofolate <=> Folate. Dihydrofolate + NADP+ <=> Folate + NADPH + H+ (R02236, EC 1.5.1.3). Catalysed by dihydrofolate reductase: folA_2.
- UDP-glucuronate <=> UDP-D-galacturonate (R01385, EC 5.1.3.6). Catalysed by UDP-glucuronate 4-epimerase: DSM104635_00881.
- 4-Amino-5-hydroxymethyl-2-methylpyrimidine => 4-Amino-2-methyl-5-(phosphooxymethyl)pyrimidine. ATP + 4-Amino-5-hydroxymethyl-2-methylpyrimidine <=> ADP + 4-Amino-2-methyl-5-(phosphooxymethyl)pyrimidine (R03471, EC 2.7.1.49). Catalysed by hydroxymethylpyrimidine/phosphomethylpyrimidine kinase: thiD.
- Enzyme N6-(dihydrolipoyl)lysine <=> Enzyme N6-(lipoyl)lysine. Enzyme N6-(dihydrolipoyl)lysine + NAD+ <=> Enzyme N6-(lipoyl)lysine + NADH + H+ (R07618, EC 1.8.1.4). Catalysed by dihydrolipoyl dehydrogenase: lpd (DSM104635_02001), lpd3 (DSM104635_03785).
- Pyridoxal <=> Pyridoxal phosphate. ATP + Pyridoxal <=> ADP + Pyridoxal phosphate (R00174, EC 2.7.1.35). Catalysed by pyridoxine kinase: pdxY (DSM104635_00249).
- L-Methionine => S-Adenosyl-L-methionine. Orthophosphate + Diphosphate + S-Adenosyl-L-methionine <=> ATP + L-Methionine + H2O (R00177, EC 2.5.1.6). Catalysed by S-adenosylmethionine synthetase: metK (DSM104635_03816).
- Cob(I)alamin => Cobamide coenzyme. ATP + Cob(I)alamin <=> Triphosphate + Cobamide coenzyme (R01492, EC 2.5.1.17). Catalysed by cob(I)alamin adenosyltransferase: DSM104635_01194.
- Pyridoxine <=> Pyridoxine phosphate. ATP + Pyridoxine <=> ADP + Pyridoxine phosphate (R01909, EC 2.7.1.35). Catalysed by pyridoxine kinase: pdxY.
- 3-(4-Hydroxyphenyl)pyruvate => Homogentisate. 3-(4-Hydroxyphenyl)pyruvate + Oxygen <=> Homogentisate + CO2 (R02521, EC 1.13.11.27). Catalysed by 4-hydroxyphenylpyruvate dioxygenase: hpd (DSM104635_00302).
- L-Cysteine => [Enzyme]-S-sulfanylcysteine. [Enzyme]-cysteine + L-Cysteine <=> [Enzyme]-S-sulfanylcysteine + L-Alanine (R07460, EC 2.8.1.7). Catalysed by cysteine desulfurase: nifS (DSM104635_01928).
- 7,8-Dihydrobiopterin => Tetrahydrobiopterin. Tetrahydrobiopterin + NADP+ <=> 7,8-Dihydrobiopterin + NADPH + H+ (R11765, EC 1.5.1.3). Catalysed by dihydrofolate reductase: folA_2.
- THF-polyglutamate <=> THF-polyglutamate. ATP + THF-polyglutamate(n) + L-Glutamate <=> ADP + Orthophosphate + THF-polyglutamate(n+1) (R04241, EC 6.3.2.17). Catalysed by dihydrofolate synthase / folylpolyglutamate synthase: fgs_1, fgs_2.

Name of this pathway: Biosynthesis of cofactors - Terricaulis silvestris
KEGG pathway tsv01240
Class: Pathway map

## Modules complete in this genome
- Tetrahydrofolate biosynthesis, GTP => THF (M00126)
- Adenine ribonucleotide biosynthesis, IMP => ADP,ATP (M00049)
- Pyrimidine ribonucleotide biosynthesis, UMP => UDP/UTP,CDP/CTP (M00052)
- NAD biosynthesis, aspartate => quinolinate => NAD (M00115)
- Glutathione biosynthesis, glutamate => glutathione (M00118)
- Coenzyme A biosynthesis, pantothenate => CoA (M00120)
- Lipoic acid biosynthesis, plants and bacteria, octanoyl-ACP => dihydrolipoyl-E2/H (M00881)
